# Lipoic acid metabolism - Bacillus sp. CRB-7
KEGG pathway bcrb00785
Organism: Bacillus sp. CRB-7
Genes are placed on KEGG's reference pathway by orthology. The organism may not use every step.
Only part of this genome's gene assignments is listed here.
Class: Metabolism > Metabolism of cofactors and vitamins

Glycine cleavage system (module M00621, partly present):
Step 1: Glycine + Lipoylprotein => [Protein]-S8-aminomethyldihydrolipoyllysine + CO2. Reaction R03425.
Step 2: [Protein]-S8-aminomethyldihydrolipoyllysine + Tetrahydrofolate <=> Dihydrolipoylprotein + 5,10-Methylenetetrahydrofolate + Ammonia (R04125, EC 2.1.2.10). Catalysed by glycine cleavage system T protein (aminomethyltransferase): gcvT (K8M08_19870).
Step 3: Dihydrolipoylprotein <=> Lipoylprotein. Dihydrolipoylprotein + NAD+ <=> Lipoylprotein + NADH + H+ (R03815, EC 1.8.1.4). Catalysed by dihydrolipoyl dehydrogenase: lpdA (K8M08_00310), lpdA (K8M08_20205), lpdA (K8M08_21180).
Step 4: From the substrate of step 2: Glycine + Tetrahydrofolate => Ammonia + 5,10-Methylenetetrahydrofolate. Glycine + Tetrahydrofolate + NAD+ <=> 5,10-Methylenetetrahydrofolate + Ammonia + CO2 + NADH + H+ (R01221, EC 1.4.1.27). Catalysed by dihydrolipoyl dehydrogenase: lpdA; glycine cleavage system T protein (aminomethyltransferase): gcvT.

Further reactions:
* Pyruvate + Thiamin diphosphate => 2-(alpha-Hydroxyethyl)thiamine diphosphate. Pyruvate + Thiamin diphosphate <=> 2-(alpha-Hydroxyethyl)thiamine diphosphate + CO2 (R00014, EC 1.2.4.1). Catalysed by pyruvate dehydrogenase E1 component subunit beta: pdhB (K8M08_21170).
* 2-(alpha-Hydroxyethyl)thiamine diphosphate + Enzyme N6-(lipoyl)lysine <=> [Dihydrolipoyllysine-residue acetyltransferase] S-acetyldihydrolipoyllysine + Thiamin diphosphate (R03270, EC 1.2.4.1). Catalysed by pyruvate dehydrogenase E1 component subunit beta: pdhB.
* Enzyme N6-(dihydrolipoyl)lysine <=> Enzyme N6-(lipoyl)lysine. Enzyme N6-(dihydrolipoyl)lysine + NAD+ <=> Enzyme N6-(lipoyl)lysine + NADH + H+ (R07618, EC 1.8.1.4). Catalysed by dihydrolipoyl dehydrogenase: lpdA.
* 2-Oxoglutarate + Thiamin diphosphate => 3-Carboxy-1-hydroxypropyl-ThPP. 2-Oxoglutarate + Thiamin diphosphate <=> 3-Carboxy-1-hydroxypropyl-ThPP + CO2 (R00621, EC 1.2.4.2). Catalysed by 2-oxoglutarate dehydrogenase E1 component: odhA (K8M08_07500).
* 3-Carboxy-1-hydroxypropyl-ThPP + Enzyme N6-(lipoyl)lysine <=> [Dihydrolipoyllysine-residue succinyltransferase] S-succinyldihydrolipoyllysine + Thiamin diphosphate (R03316, EC 1.2.4.2). Catalysed by 2-oxoglutarate dehydrogenase E1 component: odhA.
* Links Thiamin diphosphate + 3-Methyl-2-oxobutanoic acid and 2-Methyl-1-hydroxypropyl-ThPP. 3-Methyl-2-oxobutanoic acid + Thiamin diphosphate <=> 2-Methyl-1-hydroxypropyl-ThPP + CO2 (R07599, EC 1.2.4.4). Catalysed by 2-oxoisovalerate dehydrogenase E1 component subunit alpha: bfmBAA (K8M08_20210).
* Links 2-Methyl-1-hydroxypropyl-ThPP + Enzyme N6-(lipoyl)lysine and Thiamin diphosphate + [Dihydrolipoyllysine-residue (2-methylpropanoyl)transferase] S-(2-methylpropanoyl)dihydrolipoyllysine. 2-Methyl-1-hydroxypropyl-ThPP + Enzyme N6-(lipoyl)lysine <=> [Dihydrolipoyllysine-residue (2-methylpropanoyl)transferase] S-(2-methylpropanoyl)dihydrolipoyllysine + Thiamin diphosphate (R07600, EC 1.2.4.4). Catalysed by 2-oxoisovalerate dehydrogenase E1 component subunit alpha: bfmBAA.
* Links Thiamin diphosphate + 4-Methyl-2-oxopentanoate and 3-Methyl-1-hydroxybutyl-ThPP. 4-Methyl-2-oxopentanoate + Thiamin diphosphate <=> 3-Methyl-1-hydroxybutyl-ThPP + CO2 (R07601, EC 1.2.4.4). Catalysed by 2-oxoisovalerate dehydrogenase E1 component subunit alpha: bfmBAA.
* Links 3-Methyl-1-hydroxybutyl-ThPP + Enzyme N6-(lipoyl)lysine and Thiamin diphosphate + [Dihydrolipoyllysine-residue (2-methylpropanoyl)transferase] S-(3-methylbutanoyl)dihydrolipoyllysine. 3-Methyl-1-hydroxybutyl-ThPP + Enzyme N6-(lipoyl)lysine <=> [Dihydrolipoyllysine-residue (2-methylpropanoyl)transferase] S-(3-methylbutanoyl)dihydrolipoyllysine + Thiamin diphosphate (R07602, EC 1.2.4.4). Catalysed by 2-oxoisovalerate dehydrogenase E1 component subunit alpha: bfmBAA.
* Links Thiamin diphosphate + (S)-3-Methyl-2-oxopentanoic acid and 2-Methyl-1-hydroxybutyl-ThPP. (S)-3-Methyl-2-oxopentanoic acid + Thiamin diphosphate <=> 2-Methyl-1-hydroxybutyl-ThPP + CO2 (R07603, EC 1.2.4.4). Catalysed by 2-oxoisovalerate dehydrogenase E1 component subunit alpha: bfmBAA.
* Links 2-Methyl-1-hydroxybutyl-ThPP + Enzyme N6-(lipoyl)lysine and Thiamin diphosphate + [Dihydrolipoyllysine-residue (2-methylpropanoyl)transferase] S-(2-methylbutanoyl)dihydrolipoyllysine. 2-Methyl-1-hydroxybutyl-ThPP + Enzyme N6-(lipoyl)lysine <=> [Dihydrolipoyllysine-residue (2-methylpropanoyl)transferase] S-(2-methylbutanoyl)dihydrolipoyllysine + Thiamin diphosphate (R07604, EC 1.2.4.4). Catalysed by 2-oxoisovalerate dehydrogenase E1 component subunit alpha: bfmBAA.
